AGORA2 Staphylococcus aureus subsp aureus LCT SA112, a genome-scale metabolic model of Staphylococcus aureus subsp aureus LCT SA112: subsystems with one or two reactions

Polycyclic aromatic hydrocarbon degradation
1. Salicylate hydroxylase (EC 1.14.13.1)
   1-Hydroxy-2-naphthoate + 2 H+ + NADH + O2 => 1,2-Naphthalenediol + CO2 + H2O + NAD+  (cytosol)
   Genes: UY5_RS0109385
2. salicylate,NADH:oxygen oxidoreductase (1-hydroxylating, decarboxylating), EC 1.14.13.1
   H+ + NADH + O2 + Salicylic acid, o-Hydroxybenzoic acid => Catechol + CO2 + H2O + NAD+  (cytosol)
   Genes: UY5_RS0109385

Benzoate degradation
1. 4-oxalocrotonate tautomerase, EC 5.3.2.6
   2-Hydroxymuconate <=> 4-Oxalocrotonate  (cytosol)
   Genes: UY5_RS0104290

Vitamin B6 metabolism
1. 4-Hydroxy-L-threonine synthase, EC 4.2.3.1
   H2O + O-Phospho-4-hydroxy-L-threonine => 4-Hydroxy-L-threonine + phosphate  (cytosol)
   Genes: UY5_RS0104100
2. Pyridoxine biosynthesis glutamine amidotransferase, EC 2.4.2.-
   Glyceraldehyde 3-phosphate + L-glutamine + D-ribulose 5-phosphate(2-) => L-glutamate + 3 H2O + H+ + phosphate + Pyridoxal 5-phosphate  (cytosol)
   Genes: UY5_RS0100075 or UY5_RS0100070

Aminobenzoate degradation
1. 4-Nitrophenyl phosphate phosphohydrolase, EC 3.1.3.1, 3.1.3.2, 3.1.3.41
   4-nitrophenyl phosphate(2-) + H2O => H+ + phosphate + 4-Hydroxynitrobenzene, p-Nitrophenol  (cytosol)
   Genes: UY5_RS0111150
2. Acylamide aminohydrolase, EC 3.5.1.4
   Benzamide + H2O => benzoate + Ammonium  (cytosol)
   Genes: UY5_RS0107945

Methane metabolism
1. D-arabino-3-Hexulose 6-phosphate formaldehyde-lyase, EC 4.1.2.43
   formaldehyde + D-ribulose 5-phosphate(2-) <=> D-arabino-6-Phospho-hex-3-ulose  (cytosol)
   Genes: UY5_RS0100345
2. 6-phospho-3-hexuloisomerase, EC 5.3.1.27
   D-arabino-6-Phospho-hex-3-ulose <=> D-Fructose 6-phosphate  (cytosol)
   Genes: UY5_RS0100350

Oxidative phosphorylation
1. Cytochrome Cbb3 oxidase (Ubiquinol), EC 1.10.3.10
   4 H+ [cytosol] + 0.5 O2 [cytosol] + Ubiquinol-8 [cytosol] => H2O [cytosol] + 4 H+ [extracellular space] + Ubiquinone-8 [cytosol]
   Genes: 1163749.3.462_10.peg or 1163749.3.463_9.peg or 1163749.3.464_11.peg or 1163749.3.465_12.peg
2. Inorganic Diphosphatase, EC 3.6.1.1
   H2O + Diphosphate => H+ + 2 phosphate  (cytosol)
   Genes: UY5_RS0107685

tRNA Charging
1. glutamyl-tRNA reductase, EC 1.2.1.70
   L-Glutamyl-tRNA(Glu) + H+ + NADPH => L-Glutamate 1-semialdehyde + NADP+ + tRNA (Glu)  (cytosol)
   Genes: UY5_RS0106210
2. Glutamyl-tRNA synthetase, EC 6.1.1.17
   ATP + L-glutamate + tRNA (Glu) => AMP + L-Glutamyl-tRNA(Glu) + Diphosphate  (cytosol)
   Genes: UY5_RS0100125

Miscellaneous
1. Carboxylic Acid Dissociation, EC 4.2.1.1
   CO2 + H2O <=> H+ + Bicarbonate  (cytosol)

Selenoamino acid metabolism
1. Cystathionine Gamma-Lyase, EC 4.4.1.1
   H2O + selenomethionine <=> 2-Oxobutanoate + Methaneselenol + Ammonium  (cytosol)
   Genes: 1163749.3.2493.peg

Biosynthesis of siderophore group nonribosomal peptides
1. isochorismatase, EC 3.3.2.1
   H2O + Isochorismate => 2,3-Dihydro-2,3-dihydroxybenzoate + Pyruvate  (cytosol)
   Genes: UY5_RS0111250

Nitrogen metabolism
1. nitric oxide dioxygenase, EC 1.14.12.17
   NADH + 2 Nitric oxide + 2 O2 => H+ + NAD+ + 2 Nitrate  (cytosol)
   Genes: 1163749.3.2281_88.peg
2. nitric oxide dioxygenase, EC 1.14.12.17
   NADPH + 2 Nitric oxide + 2 O2 => H+ + NADP+ + 2 Nitrate  (cytosol)
   Genes: 1163749.3.2281_88.peg

Lipoate metabolism
1. RE1944, EC 2.3.1.65
   ATP + Lipoate <=> lipoyl-AMP(1-) + Diphosphate  (cytosol)
   Genes: UY5_RS0113025 or UY5_RS0102310

Sulfur metabolism
1. sulfite reductase (NADPH2), EC 1.8.1.2
   5 H+ + 3 NADPH + Sulfite => 3 H2O + Hydrogen sulfide + 3 NADP+  (cytosol)
   Genes: 1163749.3.2009_15.peg
2. Thioredoxin reductase (EC 1.8.1.9)
   H+ + NADPH + Oxidized thioredoxin <=> NADP+ + Reduced thioredoxin  (cytosol)
   Genes: UY5_RS0101395 or UY5_RS0104900 or UY5_RS0109750

Others
1. Peptide-methionine thioredoxin-disulfide S-oxidoreductase
   H2O + Peptide-L-methionine + Oxidized thioredoxin <=> Peptide-L-methionine (R)-S-oxide + Reduced thioredoxin  (cytosol)
   Genes: UY5_RS0104600